Transport, extracellular in an organism or community that the file does not name
Subsystem of ZS_bin_23_pep (JianfengLiu1/Biohydrogen_GEMs_iMeta), a genome-scale metabolic model of an organism or community that the file does not name. It holds 25 reactions and 8 genes.
The model file names no subsystems; reactions are grouped by the subsystem or pathway that their identifiers have in BiGG, VMH, KEGG or MetaCyc, so a group may be only a fragment of its pathway.

- (R)-Propane-1,2-diol [cytosol] <=> (R)-Propane-1,2-diol [extracellular space]. Assumed Passive Diffusion into Extracellular Space, no gene assigned.
- L Arabinitol [extracellular space] <=> L Arabinitol [cytosol]. L arabinitol transport via passive diffusion, no gene assigned.
- Acetaldehyde [extracellular space] <=> Acetaldehyde [cytosol]. Acetaldehyde reversible transport, spontaneous (no gene).
- L-Alanine [extracellular space] + H+ [extracellular space] => L-Alanine [cytosol] + H+ [cytosol]. L alanine reversible transport via proton symport, encoded by ZS_bin_23_GM001450.
- L-Alanine [extracellular space] + Sodium [extracellular space] => L-Alanine [cytosol] + Sodium [cytosol]. Alanine-Sodium symporter, encoded by ZS_bin_23_GM001450.
- Benzoate [extracellular space] <=> Benzoate [cytosol]. Benzoate transport (diffusion), spontaneous (no gene).
- CO2 [extracellular space] <=> CO2 [cytosol]. CO2 transporter via diffusion, spontaneous (no gene).
- Fe2+ [extracellular space] => Fe2+ [cytosol]. Iron  II  transport, encoded by ZS_bin_23_GM000127.
- Glycolaldehyde [extracellular space] <=> Glycolaldehyde [cytosol]. Glycoaldehydye reversible transport, no gene assigned.
- Glycine [extracellular space] + H+ [extracellular space] => Glycine [cytosol] + H+ [cytosol]. Glycine reversible transport via proton symport, encoded by ZS_bin_23_GM001450.
- Glycine [extracellular space] + Sodium [extracellular space] => Glycine [cytosol] + Sodium [cytosol]. Glycine transport via sodium symport, encoded by ZS_bin_23_GM001450.
- Guanine [extracellular space] <=> Guanine [cytosol]. Guanine transport, encoded by ZS_bin_23_GM000796.
- H2O [extracellular space] <=> H2O [cytosol]. H2O transport via diffusion, spontaneous (no gene).
- H+ [extracellular space] + Potassium [extracellular space] => H+ [cytosol] + Potassium [cytosol]. Potassium reversible transport  via proton symport, encoded by ZS_bin_23_GM001088 or ZS_bin_23_GM001089.
- H+ [extracellular space] + Lactose [extracellular space] => H+ [cytosol] + Lactose [cytosol]. Lactose transport via proton symport, no gene assigned.
- Methanol [extracellular space] <=> Methanol [cytosol]. Methanol diffusion, no gene assigned.
- O2 [extracellular space] <=> O2 [cytosol]. O2 transport  diffusion, no gene assigned.
- H+ [extracellular space] + Phosphate [extracellular space] => H+ [cytosol] + Phosphate [cytosol]. Phosphate reversible transport via symport, encoded by ZS_bin_23_GM001306.
- H+ [extracellular space] + L-Proline [extracellular space] => H+ [cytosol] + L-Proline [cytosol]. L proline reversible transport via proton symport, encoded by ZS_bin_23_GM001107.
- Ornithine [cytosol] + Putrescine [extracellular space] <=> Ornithine [extracellular space] + Putrescine [cytosol]. Putrescine/ornithine antiporter, no gene assigned.
- H+ [extracellular space] + Sucrose [extracellular space] => H+ [cytosol] + Sucrose [cytosol]. Sucrose transport in via proton symport, no gene assigned.
- Thymine [extracellular space] <=> Thymine [cytosol]. Thymine reversible transport via facilated diffusion, encoded by ZS_bin_23_GM000796.
- Uracil [extracellular space] <=> Uracil [cytosol]. Uracil transport via facilated diffusion, encoded by ZS_bin_23_GM000796.
- D-Xylose [extracellular space] <=> D-Xylose [cytosol]. D xylose reversible transport, encoded by ZS_bin_23_GM000215.
- Glycerol [cytosol] <=> Glycerol [extracellular space]. Glycerol transport via channel, no gene assigned.

Genes: ZS_bin_23_GM001450, ZS_bin_23_GM000127, ZS_bin_23_GM000796, ZS_bin_23_GM001088, ZS_bin_23_GM001089, ZS_bin_23_GM001306, ZS_bin_23_GM001107, ZS_bin_23_GM000215